One subsystem of AGORA2 Clostridioides difficile 002 P50 2011, a genome-scale metabolic model of Clostridioides difficile 002 P50 2011, version 2.01: 33 reactions and 17 genes.

- (S)-3-Hydroxyisobutyryl-CoA + H2O => 3-hydroxy-2-methylpropanoate + CoA + H+ in the cytosol. 3-hydroxyisobutyryl-CoA hydrolase (EC 3.1.2.4), no gene assigned.
- 3-hydroxy-2-methylpropanoate + NAD+ => H+ + (S)-Methylmalonate semialdehyde + NADH in the cytosol. 3-hydroxyisobutyrate dehydrogenase (EC 1.1.1.31), no gene assigned.
- CoA + (S)-Methylmalonate semialdehyde + NAD+ => CO2 + NADH + Propanoyl-CoA in the cytosol. (S)-Methylmalonate semialdehyde:NAD+ oxidoreductase (CoA-propanoylating) (EC 1.2.1.27), no gene assigned.
- (R)-2,3-Dihydroxy-3-methylbutanoate => 3-methyl-2-oxobutanoate + H2O in the cytosol. dihydroxy-acid dehydratase (2,3-dihydroxy-3-methylbutanoate) (EC 4.2.1.9), encoded by 997827.4.2262.peg.
- 3-Carboxy-3-hydroxy-4-methylpentanoate + CoA + H+ <=> 3-methyl-2-oxobutanoate + Acetyl-CoA + H2O in the cytosol. 3-methyl-2-oxobutanoate synthase (EC 2.3.3.13, 4.1.3.12), encoded by 997827.4.1515.peg.
- 3-methyl-2-oxobutanoate + CoA + NAD+ => CO2 + isobutyryl-CoA(4-) + NADH in the cytosol. 2-oxoisovalerate dehydrogenase (acylating; 3-methyl-2-oxobutanoate) (EC 1.2.1.25), no gene assigned.
- 2 isobutyryl-CoA(4-) + O2 => 2 2-Methylprop-2-enoyl-CoA + 2 H2O in the cytosol. acyl-CoA dehydrogenase (Isobutiryl-CoA) (EC 1.3.8.1), encoded by HMPREF1122_RS10540 or HMPREF1122_RS12275 or KNZ77_RS05235 [WP_003418888.1] or HMPREF1122_RS08330.
- 2-Oxoglutarate + L-valine <=> 3-methyl-2-oxobutanoate + L-glutamate in the cytosol. Valine Transaminase (EC 2.6.1.42, 2.6.1.6), no gene assigned.
- 2-Oxoglutarate + L-isoleucine <=> 3-methyl-2-oxopentanoate + L-glutamate in the cytosol. Isoleucine Transaminase (EC 2.6.1.42), no gene assigned.
- 3-methyl-2-oxopentanoate + CoA + NAD+ => 2-methylbutanoyl-CoA(4-) + CO2 + NADH in the cytosol. 2-oxoisovalerate dehydrogenase (acylating; 3-methyl-2-oxopentanoate) (EC 1.2.1.25), no gene assigned.
- 2-methylbutanoyl-CoA(4-) + FAD <=> 2-methylcrotonoyl-CoA(4-) + FADH2 in the cytosol. (S)-2-methylbutanoyl-coa[c]:acceptor 2,3-oxidoreductase (EC 1.3.8.1, 1.3.8.7, 1.3.99.12), no gene assigned.
- 2 2-methylbutanoyl-CoA(4-) + O2 => 2 2-methylcrotonoyl-CoA(4-) + 2 H2O in the cytosol. (S)-2-methylbutanoyl-CoA:oxygen 2,3-oxidoreductase (EC 1.3.8.1), encoded by KNZ77_RS05235 [WP_003418888.1] or HMPREF1122_RS08330 or HMPREF1122_RS10540 or HMPREF1122_RS12275.
- 2-Oxoglutarate + L-leucine <=> 4-methyl-2-oxopentanoate + L-glutamate in the cytosol. Leucine Transaminase (EC 2.6.1.42, 2.6.1.6, 2.6.1.67), no gene assigned.
- 4-methyl-2-oxopentanoate + CoA + NAD+ <=> CO2 + Isovaleryl-CoA + NADH in the cytosol. 2-oxoisovalerate dehydrogenase (acylating; 4-methyl-2-oxopentaoate) (EC 1.2.1.25), no gene assigned.
- D-erythro-3-Methylmalate + NAD+ => 2-Oxobutanoate + CO2 + NADH in the cytosol. (2R,3S)-3-methylmalate:NAD+ oxidoreductase, encoded by 997827.4.1512.peg.
- 2-Oxobutanoate + Hydroxy ethyl Thiamin diphosphate <=> (S)-2-Aceto-2-hydroxybutanoate + Thiamine diphosphate in the cytosol. (S)-2-Aceto-2-hydroxybutanoate pyruvate-lyase (carboxylating) (EC 2.2.1.6), encoded by 997827.4.2838_6.peg.
- (S)-2-Aceto-2-hydroxybutanoate <=> (R)-3-Hydroxy-3-methyl-2-oxopentanoate in the cytosol. (S)-2-Aceto-2-hydroxybutanoate isomerase (EC 1.1.1.86, 5.4.99.3), encoded by (HMPREF1122_RS04510 or WP_021387866.1) or (WP_021387866.1 or HMPREF1122_RS04510).
- (R)-2,3-Dihydroxy-3-methylpentanoate + NADP+ <=> (R)-3-Hydroxy-3-methyl-2-oxopentanoate + H+ + NADPH in the cytosol. (R)-2,3-Dihydroxy-3-methylpentanoate:NADP+ oxidoreductase (EC 1.1.1.86), encoded by (HMPREF1122_RS04510 or WP_021387866.1) or (HMPREF1122_RS04510 or WP_021387866.1).
- (S)-2-Aceto-2-hydroxybutanoate + H+ + NADPH <=> (R)-2,3-Dihydroxy-3-methylpentanoate + NADP+ in the cytosol. ketol-acid reductoisomerase (2-Acetolactate) (EC 1.1.1.86), encoded by 997827.4.2837.peg.
- (R)-2,3-Dihydroxy-3-methylpentanoate => 3-methyl-2-oxopentanoate + H2O in the cytosol. Dihydroxy-acid dehydratase (2,3-dihydroxy-3-methylpentanoate) (EC 4.2.1.9), encoded by 997827.4.2262.peg.
- H+ + Pyruvate + Thiamine diphosphate => CO2 + Hydroxy ethyl Thiamin diphosphate in the cytosol. pyruvatethiamin diphosphate acetaldehydetransferase (EC 2.2.1.6), encoded by HMPREF1122_RS04505 and unknown gene.
- (S)-2-Acetolactate + Thiamine diphosphate <=> Hydroxy ethyl Thiamin diphosphate + Pyruvate in the cytosol. 2-Acetolactate pyruvate-lyase (carboxylating) (EC 2.2.1.6), encoded by 997827.4.2838_6.peg.
- 3-Carboxy-2-hydroxy-4-methylpentanoate + NAD+ <=> 3-Carboxy-4-methyl-2-oxopentanoate + H+ + NADH in the cytosol. 3-isopropylmalate dehydrogenase (EC 1.1.1.85), encoded by 997827.4.1512.peg.
- 3-Carboxy-4-methyl-2-oxopentanoate + H+ => 4-methyl-2-oxopentanoate + CO2 in the cytosol. 2-Oxo-4-methyl-3-carboxypentanoate decarboxylation (EC 1.1.1.85), no gene assigned.
- 3-Carboxy-2-hydroxy-4-methylpentanoate <=> 2-Isopropylmaleate + H2O in the cytosol. 3-isopropylmalate dehydratase (EC 4.2.1.33), encoded by 997827.4.1513_16.peg or 997827.4.1514_15.peg.
- 2-Isopropylmaleate + H2O <=> 3-Carboxy-3-hydroxy-4-methylpentanoate in the cytosol. 2-isopropylmalate hydratase (EC 4.2.1.33), encoded by 997827.4.1513_16.peg or 997827.4.1514_15.peg.
- (R)-2,3-Dihydroxy-3-methylbutanoate + NADP+ <=> (S)-2-Acetolactate + H+ + NADPH in the cytosol. ketol-acid reductoisomerase (2,3-dihydroxy-3-methylbutanoate) (EC 1.1.1.86), encoded by 997827.4.2837.peg.
- (S)-2-Acetolactate <=> 2-Oxo-3-hydroxyisovalerate in the cytosol. (S)-2-Acetolactate isomerase (EC 5.4.99.3, 1.1.1.86), encoded by 997827.4.2837.peg.
- (R)-2,3-Dihydroxy-3-methylbutanoate + NADP+ <=> 2-Oxo-3-hydroxyisovalerate + H+ + NADPH in the cytosol. ketol-acid reductoisomerase (2,3-dihydroxy-3-methylbutanoate) (EC 1.1.1.86), encoded by 997827.4.2837.peg.
- 2 H2O + 3 L-leucine => CO2 + 2 Isocaproate + Isovalerate, 3-Methylbutanoate + 3 Ammonium in the cytosol. Leucine oxidation by gut bacteria, no gene assigned.
- 2-methylacetoacetyl-CoA(4-) + CoA => Acetyl-CoA + Propanoyl-CoA in the cytosol. 2-Methylacetyl-CoA thiolase (EC 2.3.1.16), encoded by HMPREF1122_RS03975.
- Acetoacetate + Succinyl-CoA <=> Acetoacetyl-CoA + Succinate in the cytosol. 3-oxoacid CoA-transferase (Succinyl-CoA: acetoacetate) (EC 2.8.3.5), encoded by HMPREF1122_RS13885 and HMPREF1122_RS13880.
- 4 H2O + 5 L-valine => CO2 + H+ + 6 Isobutyrate, 2-Methylpropanoate + 5 Ammonium in the cytosol. Valine oxidation by gut bacteria, no gene assigned.

Subsystem: Valine, leucine, and isoleucine metabolism